A KEGG organism pathway
Organism: Kribbella qitaiheensis (Prokaryotes > Bacteria > Actinomycetota > Kribbella) (part 1 of 8)
The steps and any description are KEGG's general ones. This genome's genes are matched to them by orthology.

Reaction sequence 1 (genes listed for only part of it)
1) Palmitoyl-CoA <=> trans-Hexadec-2-enoyl-CoA. Palmitoyl-CoA + FAD <=> trans-Hexadec-2-enoyl-CoA + FADH2 (R01279, EC 1.3.3.6, 1.3.8.7, 1.3.8.8). Catalysed by acyl-CoA oxidase: F1D05_17220; acyl-CoA dehydrogenase: F1D05_20425, F1D05_21150, F1D05_22715, F1D05_38015; long-chain-acyl-CoA dehydrogenase: F1D05_03475.
2) trans-Hexadec-2-enoyl-CoA <=> (S)-3-Hydroxyhexadecanoyl-CoA. (S)-3-Hydroxyhexadecanoyl-CoA <=> trans-Hexadec-2-enoyl-CoA + H2O (R04738, EC 4.2.1.17). Catalysed by enoyl-CoA hydratase: F1D05_07015; 3-hydroxyacyl-CoA dehydrogenase / enoyl-CoA hydratase / 3-hydroxybutyryl-CoA epimerase: F1D05_03505.
3) (S)-3-Hydroxyhexadecanoyl-CoA <=> 3-Oxopalmitoyl-CoA. (S)-3-Hydroxyhexadecanoyl-CoA + NAD+ <=> 3-Oxopalmitoyl-CoA + NADH + H+ (R04737, EC 1.1.1.35). Catalysed by 3-hydroxyacyl-CoA dehydrogenase / enoyl-CoA hydratase / 3-hydroxybutyryl-CoA epimerase: F1D05_03505.
4) 3-Oxopalmitoyl-CoA <=> Tetradecanoyl-CoA + Acetyl-CoA. Tetradecanoyl-CoA + Acetyl-CoA <=> CoA + 3-Oxopalmitoyl-CoA (R03991, EC 2.3.1.16). Catalysed by acetyl-CoA acyltransferase: F1D05_36930.
5) Tetradecanoyl-CoA <=> trans-Tetradec-2-enoyl-CoA. Tetradecanoyl-CoA + FAD <=> trans-Tetradec-2-enoyl-CoA + FADH2 (R03990, EC 1.3.3.6, 1.3.8.7, 1.3.8.8). Catalysed by acyl-CoA oxidase: F1D05_17220; acyl-CoA dehydrogenase: F1D05_20425, F1D05_21150, F1D05_22715, F1D05_38015; long-chain-acyl-CoA dehydrogenase: F1D05_03475.
6) trans-Tetradec-2-enoyl-CoA <=> (S)-3-Hydroxytetradecanoyl-CoA. (S)-3-Hydroxytetradecanoyl-CoA <=> trans-Tetradec-2-enoyl-CoA + H2O (R04740, EC 4.2.1.17). Catalysed by enoyl-CoA hydratase: F1D05_07015; 3-hydroxyacyl-CoA dehydrogenase / enoyl-CoA hydratase / 3-hydroxybutyryl-CoA epimerase: F1D05_03505.
7) (S)-3-Hydroxytetradecanoyl-CoA <=> 3-Oxotetradecanoyl-CoA. (S)-3-Hydroxytetradecanoyl-CoA + NAD+ <=> 3-Oxotetradecanoyl-CoA + NADH (R04739, EC 1.1.1.35). Catalysed by 3-hydroxyacyl-CoA dehydrogenase / enoyl-CoA hydratase / 3-hydroxybutyryl-CoA epimerase: F1D05_03505.
8) 3-Oxotetradecanoyl-CoA <=> Lauroyl-CoA + Acetyl-CoA. Lauroyl-CoA + Acetyl-CoA <=> CoA + 3-Oxotetradecanoyl-CoA (R03858, EC 2.3.1.16). Catalysed by acetyl-CoA acyltransferase: F1D05_36930.
9) Lauroyl-CoA <=> 2-trans-Dodecenoyl-CoA. Lauroyl-CoA + FAD <=> 2-trans-Dodecenoyl-CoA + FADH2 (R03857, EC 1.3.3.6, 1.3.8.7, 1.3.8.8). Catalysed by acyl-CoA oxidase: F1D05_17220; acyl-CoA dehydrogenase: F1D05_20425, F1D05_21150, F1D05_22715, F1D05_38015; long-chain-acyl-CoA dehydrogenase: F1D05_03475.
10) 2-trans-Dodecenoyl-CoA <=> (S)-3-Hydroxydodecanoyl-CoA. (S)-3-Hydroxydodecanoyl-CoA <=> 2-trans-Dodecenoyl-CoA + H2O (R04170, EC 4.2.1.17). Catalysed by enoyl-CoA hydratase: F1D05_07015; 3-hydroxyacyl-CoA dehydrogenase / enoyl-CoA hydratase / 3-hydroxybutyryl-CoA epimerase: F1D05_03505.
11) (S)-3-Hydroxydodecanoyl-CoA <=> 3-Oxododecanoyl-CoA. (S)-3-Hydroxydodecanoyl-CoA + NAD+ <=> 3-Oxododecanoyl-CoA + NADH + H+ (R04741, EC 1.1.1.35). Catalysed by 3-hydroxyacyl-CoA dehydrogenase / enoyl-CoA hydratase / 3-hydroxybutyryl-CoA epimerase: F1D05_03505.
12) 3-Oxododecanoyl-CoA <=> Decanoyl-CoA + Acetyl-CoA. Decanoyl-CoA + Acetyl-CoA <=> CoA + 3-Oxododecanoyl-CoA (R04742, EC 2.3.1.16). Catalysed by acetyl-CoA acyltransferase: F1D05_36930.
13) Decanoyl-CoA <=> trans-Dec-2-enoyl-CoA. Decanoyl-CoA + FAD <=> trans-Dec-2-enoyl-CoA + FADH2 (R04754, EC 1.3.3.6, 1.3.8.7, 1.3.8.8). Catalysed by acyl-CoA oxidase: F1D05_17220; acyl-CoA dehydrogenase: F1D05_20425, F1D05_21150, F1D05_22715, F1D05_38015; long-chain-acyl-CoA dehydrogenase: F1D05_03475.
14) trans-Dec-2-enoyl-CoA <=> (S)-Hydroxydecanoyl-CoA. (S)-Hydroxydecanoyl-CoA <=> trans-Dec-2-enoyl-CoA + H2O (R04744, EC 4.2.1.17). Catalysed by enoyl-CoA hydratase: F1D05_07015; 3-hydroxyacyl-CoA dehydrogenase / enoyl-CoA hydratase / 3-hydroxybutyryl-CoA epimerase: F1D05_03505.
15) (S)-Hydroxydecanoyl-CoA <=> 3-Oxodecanoyl-CoA. Reaction R04743. No gene is listed for this step.
16) 3-Oxodecanoyl-CoA <=> Octanoyl-CoA + Acetyl-CoA. Octanoyl-CoA + Acetyl-CoA <=> CoA + 3-Oxodecanoyl-CoA (R03778, EC 2.3.1.16). Catalysed by acetyl-CoA acyltransferase: F1D05_36930.
17) Octanoyl-CoA <=> trans-Oct-2-enoyl-CoA. Octanoyl-CoA + FAD <=> trans-Oct-2-enoyl-CoA + FADH2 (R03777, EC 1.3.3.6, 1.3.8.7, 1.3.8.8). Catalysed by acyl-CoA oxidase: F1D05_17220; acyl-CoA dehydrogenase: F1D05_20425, F1D05_21150, F1D05_22715, F1D05_38015; long-chain-acyl-CoA dehydrogenase: F1D05_03475.
18) trans-Oct-2-enoyl-CoA <=> (S)-3-Hydroxyoctanoyl-CoA. (S)-3-Hydroxyoctanoyl-CoA <=> trans-Oct-2-enoyl-CoA + H2O (R04746, EC 4.2.1.17). Catalysed by enoyl-CoA hydratase: F1D05_07015; 3-hydroxyacyl-CoA dehydrogenase / enoyl-CoA hydratase / 3-hydroxybutyryl-CoA epimerase: F1D05_03505.
19) (S)-3-Hydroxyoctanoyl-CoA <=> 3-Oxooctanoyl-CoA. (S)-3-Hydroxyoctanoyl-CoA + NAD+ <=> 3-Oxooctanoyl-CoA + NADH + H+ (R04745, EC 1.1.1.35). Catalysed by 3-hydroxyacyl-CoA dehydrogenase / enoyl-CoA hydratase / 3-hydroxybutyryl-CoA epimerase: F1D05_03505.
20) 3-Oxooctanoyl-CoA <=> Hexanoyl-CoA + Acetyl-CoA. Hexanoyl-CoA + Acetyl-CoA <=> CoA + 3-Oxooctanoyl-CoA (R04747, EC 2.3.1.16). Catalysed by acetyl-CoA acyltransferase: F1D05_36930.
21) Hexanoyl-CoA <=> trans-Hex-2-enoyl-CoA. Hexanoyl-CoA + FAD <=> trans-Hex-2-enoyl-CoA + FADH2 (R04751, EC 1.3.3.6, 1.3.8.7, 1.3.8.8). Catalysed by acyl-CoA oxidase: F1D05_17220; acyl-CoA dehydrogenase: F1D05_20425, F1D05_21150, F1D05_22715, F1D05_38015; long-chain-acyl-CoA dehydrogenase: F1D05_03475.
22) trans-Hex-2-enoyl-CoA <=> (S)-Hydroxyhexanoyl-CoA. (S)-Hydroxyhexanoyl-CoA <=> trans-Hex-2-enoyl-CoA + H2O (R04749, EC 4.2.1.17). Catalysed by enoyl-CoA hydratase: F1D05_07015; 3-hydroxyacyl-CoA dehydrogenase / enoyl-CoA hydratase / 3-hydroxybutyryl-CoA epimerase: F1D05_03505.
23) (S)-Hydroxyhexanoyl-CoA <=> 3-Oxohexanoyl-CoA. (S)-Hydroxyhexanoyl-CoA + NAD+ <=> 3-Oxohexanoyl-CoA + NADH + H+ (R04748, EC 1.1.1.35). Catalysed by 3-hydroxyacyl-CoA dehydrogenase / enoyl-CoA hydratase / 3-hydroxybutyryl-CoA epimerase: F1D05_03505.
24) 3-Oxohexanoyl-CoA <=> Butanoyl-CoA + Acetyl-CoA. Acetyl-CoA + Butanoyl-CoA <=> CoA + 3-Oxohexanoyl-CoA (R01177, EC 2.3.1.16, 2.3.1.9). Catalysed by acetyl-CoA C-acetyltransferase: F1D05_03500, F1D05_05125, F1D05_07260, F1D05_30725; acetyl-CoA acyltransferase: F1D05_36930.
25) Butanoyl-CoA <=> Crotonoyl-CoA. Butanoyl-CoA + FAD <=> FADH2 + Crotonoyl-CoA (R01175, EC 1.3.3.6, 1.3.8.7). Catalysed by acyl-CoA oxidase: F1D05_17220; acyl-CoA dehydrogenase: F1D05_20425, F1D05_21150, F1D05_22715, F1D05_38015.
26) Crotonoyl-CoA <=> (S)-3-Hydroxybutanoyl-CoA. (S)-3-Hydroxybutanoyl-CoA <=> Crotonoyl-CoA + H2O (R03026, EC 4.2.1.17). Catalysed by enoyl-CoA hydratase: F1D05_07015; 3-hydroxyacyl-CoA dehydrogenase / enoyl-CoA hydratase / 3-hydroxybutyryl-CoA epimerase: F1D05_03505.
27) (S)-3-Hydroxybutanoyl-CoA <=> Acetoacetyl-CoA. (S)-3-Hydroxybutanoyl-CoA + NAD+ <=> Acetoacetyl-CoA + NADH + H+ (R01975, EC 1.1.1.35). Catalysed by 3-hydroxyacyl-CoA dehydrogenase / enoyl-CoA hydratase / 3-hydroxybutyryl-CoA epimerase: F1D05_03505.
28) Acetoacetyl-CoA <=> Acetyl-CoA. 2 Acetyl-CoA <=> CoA + Acetoacetyl-CoA (R00238, EC 2.3.1.16, 2.3.1.9). Catalysed by acetyl-CoA C-acetyltransferase: F1D05_03500, F1D05_05125, F1D05_07260, F1D05_30725; acetyl-CoA acyltransferase: F1D05_36930.

Reaction sequence 2
1) Acetyl-CoA + Oxaloacetate <=> Citrate. Citrate + CoA <=> Acetyl-CoA + H2O + Oxaloacetate (R00351, EC 2.3.3.1). Catalysed by citrate synthase: F1D05_07195, F1D05_07200, F1D05_14020, F1D05_15100.
2) Citrate <=> Isocitrate. Citrate <=> cis-Aconitate + H2O (R01325, EC 4.2.1.3). Catalysed by aconitate hydratase A / 2-methylisocitrate dehydratase: acnA (F1D05_36780). Then: Isocitrate <=> cis-Aconitate + H2O (R01900, EC 4.2.1.3). Catalysed by aconitate hydratase A / 2-methylisocitrate dehydratase: acnA. Alternatively: Citrate <=> Isocitrate (R01324, EC 4.2.1.3). Catalysed by aconitate hydratase A / 2-methylisocitrate dehydratase: acnA.
3) Isocitrate <=> 2-Oxoglutarate. Isocitrate + NADP+ <=> Oxalosuccinate + NADPH + H+ (R01899, EC 1.1.1.42). Catalysed by isocitrate dehydrogenase: F1D05_01550. Then: Oxalosuccinate <=> 2-Oxoglutarate + CO2 (R00268, EC 1.1.1.42). Catalysed by isocitrate dehydrogenase: F1D05_01550. Alternatively: Isocitrate + NADP+ <=> 2-Oxoglutarate + CO2 + NADPH + H+ (R00267, EC 1.1.1.42). Catalysed by isocitrate dehydrogenase: F1D05_01550.
4) 2-Oxoglutarate + Enzyme N6-(lipoyl)lysine => [Dihydrolipoyllysine-residue succinyltransferase] S-succinyldihydrolipoyllysine. 2-Oxoglutarate + Thiamin diphosphate <=> 3-Carboxy-1-hydroxypropyl-ThPP + CO2 (R00621, EC 1.2.4.2). Catalysed by multifunctional 2-oxoglutarate metabolism enzyme: F1D05_08820. Then: 3-Carboxy-1-hydroxypropyl-ThPP + Enzyme N6-(lipoyl)lysine <=> [Dihydrolipoyllysine-residue succinyltransferase] S-succinyldihydrolipoyllysine + Thiamin diphosphate (R03316, EC 1.2.4.2). Catalysed by multifunctional 2-oxoglutarate metabolism enzyme: F1D05_08820. Alternatively: 2-Oxoglutarate + Enzyme N6-(lipoyl)lysine <=> [Dihydrolipoyllysine-residue succinyltransferase] S-succinyldihydrolipoyllysine + CO2 (R01700, EC 1.2.4.2). Catalysed by multifunctional 2-oxoglutarate metabolism enzyme: F1D05_08820.
5) [Dihydrolipoyllysine-residue succinyltransferase] S-succinyldihydrolipoyllysine => Succinyl-CoA + Enzyme N6-(dihydrolipoyl)lysine. Succinyl-CoA + Enzyme N6-(dihydrolipoyl)lysine <=> CoA + [Dihydrolipoyllysine-residue succinyltransferase] S-succinyldihydrolipoyllysine (R02570, EC 2.3.1.61). Catalysed by multifunctional 2-oxoglutarate metabolism enzyme: F1D05_08820.
6) Enzyme N6-(dihydrolipoyl)lysine <=> Enzyme N6-(lipoyl)lysine. Enzyme N6-(dihydrolipoyl)lysine + NAD+ <=> Enzyme N6-(lipoyl)lysine + NADH + H+ (R07618, EC 1.8.1.4). Catalysed by dihydrolipoyl dehydrogenase: lpdA (F1D05_04115).
* Alternative to steps 4-5: 2-Oxoglutarate <=> Succinyl-CoA. 2 Reduced ferredoxin + Succinyl-CoA + CO2 + 2 H+ <=> 2 Oxidized ferredoxin + 2-Oxoglutarate + CoA (R01197, EC 1.2.7.11, 1.2.7.3). Catalysed by 2-oxoglutarate/2-oxoacid ferredoxin oxidoreductase subunit alpha: F1D05_16000; 2-oxoglutarate/2-oxoacid ferredoxin oxidoreductase subunit beta: F1D05_16005.
7) Succinyl-CoA <=> Succinate. ATP + Succinate + CoA <=> ADP + Orthophosphate + Succinyl-CoA (R00405, EC 6.2.1.5). Catalysed by succinyl-CoA synthetase alpha subunit: sucD (F1D05_26125); succinyl-CoA synthetase beta subunit: sucC (F1D05_26120).
8) Succinate <=> Fumarate. Quinone + Succinate <=> Hydroquinone + Fumarate (R02164, EC 1.3.5.1). Catalysed by succinate dehydrogenase flavoprotein subunit: F1D05_11940, F1D05_26515; succinate dehydrogenase iron-sulfur subunit: F1D05_11945, F1D05_26510; succinate dehydrogenase cytochrome b subunit: sdhC (F1D05_26525); succinate dehydrogenase membrane anchor subunit: F1D05_26520.
9) Fumarate <=> (S)-Malate. (S)-Malate <=> Fumarate + H2O (R01082, EC 4.2.1.2). Catalysed by fumarate hydratase, class I: F1D05_12195; fumarate hydratase, class II: F1D05_12205.
10) (S)-Malate <=> Oxaloacetate. (S)-Malate + NAD+ <=> Oxaloacetate + NADH + H+ (R00342, EC 1.1.1.37). Catalysed by malate dehydrogenase: F1D05_26230.

Reaction sequence 3 (genes listed for only part of it)
1) GTP <=> Formamidopyrimidine nucleoside triphosphate. GTP + H2O <=> Formamidopyrimidine nucleoside triphosphate (R00428, EC 3.5.4.16). Catalysed by GTP cyclohydrolase IA: folE (F1D05_17090), folE (F1D05_33550).
2) Formamidopyrimidine nucleoside triphosphate <=> 2,5-Diaminopyrimidine nucleoside triphosphate. Formamidopyrimidine nucleoside triphosphate + H2O <=> 2,5-Diaminopyrimidine nucleoside triphosphate + Formate (R05046, EC 3.5.4.16). Catalysed by GTP cyclohydrolase IA: folE.
3) 2,5-Diaminopyrimidine nucleoside triphosphate <=> 2,5-Diamino-6-(5'-triphosphoryl-3',4'-trihydroxy-2'-oxopentyl)-amino-4-oxopyrimidine (R05048, EC 3.5.4.16). Catalysed by GTP cyclohydrolase IA: folE.
4) 2,5-Diamino-6-(5'-triphosphoryl-3',4'-trihydroxy-2'-oxopentyl)-amino-4-oxopyrimidine <=> 7,8-Dihydroneopterin 3'-triphosphate. 7,8-Dihydroneopterin 3'-triphosphate + H2O <=> 2,5-Diamino-6-(5'-triphosphoryl-3',4'-trihydroxy-2'-oxopentyl)-amino-4-oxopyrimidine (R04639, EC 3.5.4.16). Catalysed by GTP cyclohydrolase IA: folE.
5) 7,8-Dihydroneopterin 3'-triphosphate <=> Dihydroneopterin phosphate. Reaction R04638. No gene is listed for this step.
6) Dihydroneopterin phosphate <=> 7,8-Dihydroneopterin. Reaction R04621. No gene is listed for this step.
* Alternative to steps 5-6: 7,8-Dihydroneopterin 3'-triphosphate <=> 7,8-Dihydroneopterin. 7,8-Dihydroneopterin 3'-triphosphate + 3 H2O <=> 7,8-Dihydroneopterin + 3 Orthophosphate (R04620, EC 3.1.3.1). Catalysed by alkaline phosphatase D: F1D05_01295, F1D05_35345.
7) 7,8-Dihydroneopterin <=> 6-(Hydroxymethyl)-7,8-dihydropterin. 7,8-Dihydroneopterin <=> Glycolaldehyde + 6-(Hydroxymethyl)-7,8-dihydropterin (R03504, EC 4.1.2.25). Catalysed by 7,8-dihydroneopterin aldolase/epimerase/oxygenase: folB (F1D05_17070).
8) 6-(Hydroxymethyl)-7,8-dihydropterin <=> 6-Hydroxymethyl-7,8-dihydropterin diphosphate. ATP + 6-(Hydroxymethyl)-7,8-dihydropterin <=> AMP + 6-Hydroxymethyl-7,8-dihydropterin diphosphate (R03503, EC 2.7.6.3). Catalysed by 2-amino-4-hydroxy-6-hydroxymethyldihydropteridine diphosphokinase: folK (F1D05_17065), folK (F1D05_22015).
9) From the product of step 7: 6-(Hydroxymethyl)-7,8-dihydropterin <=> Dihydropteroate. 6-(Hydroxymethyl)-7,8-dihydropterin + 4-Aminobenzoate <=> Dihydropteroate + H2O (R03066, EC 2.5.1.15). Catalysed by dihydropteroate synthase: folP (F1D05_17080).
10) From the product of step 8: 6-Hydroxymethyl-7,8-dihydropterin diphosphate <=> Dihydropteroate. 6-Hydroxymethyl-7,8-dihydropterin diphosphate + 4-Aminobenzoate <=> Diphosphate + Dihydropteroate (R03067, EC 2.5.1.15). Catalysed by dihydropteroate synthase: folP.
11) Dihydropteroate <=> Dihydrofolate. ATP + Dihydropteroate + L-Glutamate <=> ADP + Orthophosphate + Dihydrofolate (R02237, EC 6.3.2.12, 6.3.2.17). Catalysed by dihydrofolate synthase / folylpolyglutamate synthase: F1D05_31330.
12) Dihydrofolate <=> Tetrahydrofolate. Tetrahydrofolate + NAD+ <=> Dihydrofolate + NADH + H+ (R00936, EC 1.5.1.3). Catalysed by dihydrofolate reductase: F1D05_14550. Alternatively: Tetrahydrofolate + NADP+ <=> Dihydrofolate + NADPH + H+ (R00939, EC 1.5.1.3). Catalysed by dihydrofolate reductase: F1D05_14550.

Reaction sequence 4
1) 5-Phospho-alpha-D-ribose 1-diphosphate <=> 1-(5-Phospho-D-ribosyl)-ATP. 1-(5-Phospho-D-ribosyl)-ATP + Diphosphate <=> ATP + 5-Phospho-alpha-D-ribose 1-diphosphate (R01071, EC 2.4.2.17). Catalysed by ATP phosphoribosyltransferase: F1D05_08455.
2) 1-(5-Phospho-D-ribosyl)-ATP <=> Phosphoribosyl-AMP. 1-(5-Phospho-D-ribosyl)-ATP + H2O <=> Phosphoribosyl-AMP + Diphosphate (R04035, EC 3.6.1.31). Catalysed by phosphoribosyl-ATP pyrophosphohydrolase: F1D05_08460.
3) Phosphoribosyl-AMP <=> 5-(5-Phospho-D-ribosylaminoformimino)-1-(5-phosphoribosyl)-imidazole-4-carboxamide. Phosphoribosyl-AMP + H2O <=> 5-(5-Phospho-D-ribosylaminoformimino)-1-(5-phosphoribosyl)-imidazole-4-carboxamide (R04037, EC 3.5.4.19). Catalysed by phosphoribosyl-AMP cyclohydrolase: hisI (F1D05_35745).
4) 5-(5-Phospho-D-ribosylaminoformimino)-1-(5-phosphoribosyl)-imidazole-4-carboxamide <=> N-(5'-Phospho-D-1'-ribulosylformimino)-5-amino-1-(5''-phospho-D-ribosyl)-4-imidazolecarboxamide (R04640, EC 5.3.1.16). Catalysed by phosphoribosyl isomerase A: priA (F1D05_35585).
5) N-(5'-Phospho-D-1'-ribulosylformimino)-5-amino-1-(5''-phospho-D-ribosyl)-4-imidazolecarboxamide <=> D-erythro-1-(Imidazol-4-yl)glycerol 3-phosphate. N-(5'-Phospho-D-1'-ribulosylformimino)-5-amino-1-(5''-phospho-D-ribosyl)-4-imidazolecarboxamide + L-Glutamine <=> D-erythro-1-(Imidazol-4-yl)glycerol 3-phosphate + 1-(5'-Phosphoribosyl)-5-amino-4-imidazolecarboxamide + L-Glutamate (R04558, EC 4.3.2.10). Catalysed by imidazole glycerol-phosphate synthase subunit HisF: hisF (F1D05_35620); imidazole glycerol-phosphate synthase subunit HisH: hisH (F1D05_35065).
6) D-erythro-1-(Imidazol-4-yl)glycerol 3-phosphate <=> 3-(Imidazol-4-yl)-2-oxopropyl phosphate. D-erythro-1-(Imidazol-4-yl)glycerol 3-phosphate <=> 3-(Imidazol-4-yl)-2-oxopropyl phosphate + H2O (R03457, EC 4.2.1.19). Catalysed by imidazoleglycerol-phosphate dehydratase: hisB (F1D05_35060).
7) 3-(Imidazol-4-yl)-2-oxopropyl phosphate <=> L-Histidinol phosphate. L-Histidinol phosphate + 2-Oxoglutarate <=> 3-(Imidazol-4-yl)-2-oxopropyl phosphate + L-Glutamate (R03243, EC 2.6.1.9). Catalysed by histidinol-phosphate aminotransferase: hisC (F1D05_19305), F1D05_21685, F1D05_35055.
8) L-Histidinol phosphate <=> L-Histidinol. L-Histidinol phosphate + H2O <=> L-Histidinol + Orthophosphate (R03013, EC 3.1.3.15). Catalysed by histidinol-phosphatase (PHP family): F1D05_01125; histidinol-phosphatase: hisN (F1D05_09070), F1D05_11950.
9) L-Histidinol <=> L-Histidinal. L-Histidinol + NAD+ <=> L-Histidinal + NADH + H+ (R03012, EC 1.1.1.23). Catalysed by histidinol dehydrogenase: hisD (F1D05_35050).
10) L-Histidinal <=> L-Histidine. L-Histidinal + H2O + NAD+ <=> L-Histidine + NADH + H+ (R01163, EC 1.1.1.23). Catalysed by histidinol dehydrogenase: hisD.

Reaction sequence 5
1) L-Aspartate <=> 4-Phospho-L-aspartate. ATP + L-Aspartate <=> ADP + 4-Phospho-L-aspartate (R00480, EC 2.7.2.4). Catalysed by aspartate kinase: F1D05_22795.
2) 4-Phospho-L-aspartate <=> L-Aspartate 4-semialdehyde. L-Aspartate 4-semialdehyde + Orthophosphate + NADP+ <=> 4-Phospho-L-aspartate + NADPH + H+ (R02291, EC 1.2.1.11). Catalysed by aspartate-semialdehyde dehydrogenase: F1D05_22800, F1D05_31935.
3) L-Aspartate 4-semialdehyde <=> (2S,4S)-4-Hydroxy-2,3,4,5-tetrahydrodipicolinate. L-Aspartate 4-semialdehyde + Pyruvate <=> (2S,4S)-4-Hydroxy-2,3,4,5-tetrahydrodipicolinate + H2O (R10147, EC 4.3.3.7). Catalysed by 4-hydroxy-tetrahydrodipicolinate synthase: F1D05_04530, dapA (F1D05_35320).
4) (2S,4S)-4-Hydroxy-2,3,4,5-tetrahydrodipicolinate <=> 2,3,4,5-Tetrahydrodipicolinate. 2,3,4,5-Tetrahydrodipicolinate + NAD+ + H2O <=> (2S,4S)-4-Hydroxy-2,3,4,5-tetrahydrodipicolinate + NADH + H+ (R04198, EC 1.17.1.8). Catalysed by 4-hydroxy-tetrahydrodipicolinate reductase: F1D05_35240. Alternatively: 2,3,4,5-Tetrahydrodipicolinate + NADP+ + H2O <=> (2S,4S)-4-Hydroxy-2,3,4,5-tetrahydrodipicolinate + NADPH + H+ (R04199, EC 1.17.1.8). Catalysed by 4-hydroxy-tetrahydrodipicolinate reductase: F1D05_35240.
5) 2,3,4,5-Tetrahydrodipicolinate <=> N-Succinyl-2-L-amino-6-oxoheptanedioate. Succinyl-CoA + 2,3,4,5-Tetrahydrodipicolinate + H2O <=> CoA + N-Succinyl-2-L-amino-6-oxoheptanedioate (R04365, EC 2.3.1.117). Catalysed by 2,3,4,5-tetrahydropyridine-2,6-dicarboxylate N-succinyltransferase: dapD (F1D05_11855).
6) N-Succinyl-2-L-amino-6-oxoheptanedioate <=> N-Succinyl-LL-2,6-diaminoheptanedioate. N-Succinyl-LL-2,6-diaminoheptanedioate + 2-Oxoglutarate <=> N-Succinyl-2-L-amino-6-oxoheptanedioate + L-Glutamate (R04475, EC 2.6.1.17). Catalysed by acetylornithine/N-succinyldiaminopimelate aminotransferase: F1D05_08260; N-succinyldiaminopimelate aminotransferase: F1D05_18590.
7) N-Succinyl-LL-2,6-diaminoheptanedioate <=> LL-2,6-Diaminoheptanedioate. N-Succinyl-LL-2,6-diaminoheptanedioate + H2O <=> Succinate + LL-2,6-Diaminoheptanedioate (R02734, EC 3.5.1.18). Catalysed by succinyl-diaminopimelate desuccinylase: F1D05_11755.
8) LL-2,6-Diaminoheptanedioate <=> meso-2,6-Diaminoheptanedioate (R02735, EC 5.1.1.7). Catalysed by diaminopimelate epimerase: F1D05_05795, dapF (F1D05_10340).
9) meso-2,6-Diaminoheptanedioate <=> L-Lysine. meso-2,6-Diaminoheptanedioate <=> L-Lysine + CO2 (R00451, EC 4.1.1.20). Catalysed by diaminopimelate decarboxylase: lysA (F1D05_07680).

Reaction sequence 6
1) L-Glutamyl-tRNA(Glu) <=> (S)-4-Amino-5-oxopentanoate. L-Glutamyl-tRNA(Glu) + NADPH + H+ <=> (S)-4-Amino-5-oxopentanoate + tRNA(Glu) + NADP+ (R04109, EC 1.2.1.70). Catalysed by glutamyl-tRNA reductase: F1D05_16600.
2) (S)-4-Amino-5-oxopentanoate <=> 5-Aminolevulinate. 5-Aminolevulinate <=> (S)-4-Amino-5-oxopentanoate (R02272, EC 5.4.3.8). Catalysed by glutamate-1-semialdehyde 2,1-aminomutase: hemL (F1D05_16385).
3) 5-Aminolevulinate <=> Porphobilinogen. 2 5-Aminolevulinate <=> Porphobilinogen + 2 H2O (R00036, EC 4.2.1.24). Catalysed by porphobilinogen synthase: hemB (F1D05_16585).
4) Porphobilinogen <=> Hydroxymethylbilane. 4 Porphobilinogen + H2O <=> Hydroxymethylbilane + 4 Ammonia (R00084, EC 2.5.1.61). Catalysed by hydroxymethylbilane synthase: hemC (F1D05_16595).
5) Hydroxymethylbilane <=> Uroporphyrinogen III. Hydroxymethylbilane <=> Uroporphyrinogen III + H2O (R03165, EC 4.2.1.75). Catalysed by uroporphyrinogen-III synthase: F1D05_26980; uroporphyrinogen III methyltransferase / synthase: F1D05_16590.
6) Uroporphyrinogen III <=> Coproporphyrinogen III. Uroporphyrinogen III <=> Coproporphyrinogen III + 4 CO2 (R03197, EC 4.1.1.37). Catalysed by uroporphyrinogen decarboxylase: hemE (F1D05_36980).
7) Coproporphyrinogen III <=> Coproporphyrin III. Coproporphyrinogen III + 3 Oxygen <=> Coproporphyrin III + 3 Hydrogen peroxide (R04178, EC 1.3.3.15). Catalysed by protoporphyrinogen/coproporphyrinogen III oxidase: hemG (F1D05_36990).
8) Coproporphyrin III <=> Fe-coproporphyrin III. Fe-coproporphyrin III + 2 H+ <=> Coproporphyrin III + Fe2+ (R11329, EC 4.99.1.9). Catalysed by protoporphyrin/coproporphyrin ferrochelatase: F1D05_36690.
9) Fe-coproporphyrin III <=> Heme. Fe-coproporphyrin III + 2 Hydrogen peroxide <=> Heme + 2 CO2 + 4 H2O (R11522, EC 1.3.98.5). Catalysed by hydrogen peroxide-dependent heme synthase: F1D05_36995.

Reaction sequence 7
1) ADP <=> dADP. dADP + Thioredoxin disulfide + H2O <=> Thioredoxin + ADP (R02017, EC 1.17.4.1). Catalysed by ribonucleoside-diphosphate reductase alpha chain: F1D05_05725; ribonucleoside-diphosphate reductase beta chain: F1D05_06680, F1D05_14220.
2) dADP <=> dATP. ATP + dADP <=> ADP + dATP (R01137, EC 2.7.4.6). Catalysed by nucleoside-diphosphate kinase: F1D05_31340.
3) New starting compound: GDP <=> dGDP. dGDP + Thioredoxin disulfide + H2O <=> GDP + Thioredoxin (R02019, EC 1.17.4.1). Catalysed by ribonucleoside-diphosphate reductase alpha chain: F1D05_05725; ribonucleoside-diphosphate reductase beta chain: F1D05_06680, F1D05_14220.
4) dGDP <=> dGTP. ATP + dGDP <=> ADP + dGTP (R01857, EC 2.7.4.6). Catalysed by nucleoside-diphosphate kinase: F1D05_31340.
5) New starting compound: CDP <=> dCDP. dCDP + Thioredoxin disulfide + H2O <=> Thioredoxin + CDP (R02024, EC 1.17.4.1). Catalysed by ribonucleoside-diphosphate reductase alpha chain: F1D05_05725; ribonucleoside-diphosphate reductase beta chain: F1D05_06680, F1D05_14220.
6) dCDP <=> dCTP. ATP + dCDP <=> ADP + dCTP (R02326, EC 2.7.4.6). Catalysed by nucleoside-diphosphate kinase: F1D05_31340.
7) New starting compound: UDP <=> dUDP. dUDP + Thioredoxin disulfide + H2O <=> Thioredoxin + UDP (R02018, EC 1.17.4.1). Catalysed by ribonucleoside-diphosphate reductase alpha chain: F1D05_05725; ribonucleoside-diphosphate reductase beta chain: F1D05_06680, F1D05_14220.
8) dUDP <=> dUTP. ATP + dUDP <=> ADP + dUTP (R02331, EC 2.7.4.6). Catalysed by nucleoside-diphosphate kinase: F1D05_31340.

Reaction sequence 8
1) L-Glutamyl-tRNA(Glu) <=> (S)-4-Amino-5-oxopentanoate. Reaction R04109 (F1D05_16600), as in step 1 of reaction sequence 6.
2) (S)-4-Amino-5-oxopentanoate <=> 5-Aminolevulinate. Reaction R02272 (hemL), as in step 2 of reaction sequence 6.
3) 5-Aminolevulinate <=> Porphobilinogen. Reaction R00036 (hemB), as in step 3 of reaction sequence 6.
4) Porphobilinogen <=> Hydroxymethylbilane. Reaction R00084 (hemC), as in step 4 of reaction sequence 6.
5) Hydroxymethylbilane <=> Uroporphyrinogen III. Reaction R03165 (F1D05_26980, F1D05_16590), as in step 5 of reaction sequence 6.
6) Uroporphyrinogen III <=> Precorrin 2. 2 S-Adenosyl-L-methionine + Uroporphyrinogen III <=> 2 S-Adenosyl-L-homocysteine + Precorrin 2 (R03194, EC 2.1.1.107). Catalysed by uroporphyrin-III C-methyltransferase / precorrin-2 dehydrogenase / sirohydrochlorin ferrochelatase: cobA (F1D05_03540); uroporphyrinogen III methyltransferase / synthase: F1D05_16590.
7) Precorrin 2 <=> Sirohydrochlorin. Precorrin 2 + NAD+ <=> Sirohydrochlorin + NADH + H+ (R03947, EC 1.3.1.76). Catalysed by uroporphyrin-III C-methyltransferase / precorrin-2 dehydrogenase / sirohydrochlorin ferrochelatase: cobA.
8) Sirohydrochlorin <=> Siroheme. Siroheme + 2 H+ <=> Fe2+ + Sirohydrochlorin (R02864, EC 4.99.1.4). Catalysed by uroporphyrin-III C-methyltransferase / precorrin-2 dehydrogenase / sirohydrochlorin ferrochelatase: cobA.

Reaction sequence 9
1) L-Glutamate <=> N-Acetyl-L-glutamate. Acetyl-CoA + L-Glutamate <=> CoA + N-Acetyl-L-glutamate (R00259, EC 2.3.1.1). Catalysed by glutamate N-acetyltransferase / amino-acid N-acetyltransferase: argJ (F1D05_08270); N-acetylglutamate synthase: F1D05_11870.
2) N-Acetyl-L-glutamate <=> N-Acetyl-L-glutamate 5-phosphate. ATP + N-Acetyl-L-glutamate <=> ADP + N-Acetyl-L-glutamate 5-phosphate (R02649, EC 2.7.2.8). Catalysed by acetylglutamate kinase: argB (F1D05_08265).
3) N-Acetyl-L-glutamate 5-phosphate <=> N-Acetyl-L-glutamate 5-semialdehyde. N-Acetyl-L-glutamate 5-semialdehyde + Orthophosphate + NADP+ <=> N-Acetyl-L-glutamate 5-phosphate + NADPH + H+ (R03443, EC 1.2.1.38). Catalysed by N-acetyl-gamma-glutamyl-phosphate reductase: F1D05_08275.
4) N-Acetyl-L-glutamate 5-semialdehyde <=> N-Acetylornithine. N-Acetylornithine + 2-Oxoglutarate <=> N-Acetyl-L-glutamate 5-semialdehyde + L-Glutamate (R02283, EC 2.6.1.11). Catalysed by acetylornithine/N-succinyldiaminopimelate aminotransferase: F1D05_08260.
5) N-Acetylornithine <=> L-Ornithine. N-Acetylornithine + H2O <=> Acetate + L-Ornithine (R00669, EC 3.5.1.16). Catalysed by acetylornithine deacetylase: F1D05_09020. Alternatively: N-Acetylornithine + L-Glutamate <=> L-Ornithine + N-Acetyl-L-glutamate (R02282, EC 2.3.1.35). Catalysed by glutamate N-acetyltransferase / amino-acid N-acetyltransferase: argJ.

Reaction sequence 10
1) L-Aspartate <=> Iminoaspartate. L-Aspartate + Oxygen <=> Iminoaspartate + Hydrogen peroxide (R00481, EC 1.4.3.16). Catalysed by L-aspartate oxidase: F1D05_17010.
2) Iminoaspartate <=> Quinolinate. Quinolinate + 2 H2O + Orthophosphate <=> Iminoaspartate + Glycerone phosphate (R04292, EC 2.5.1.72). Catalysed by quinolinate synthase: nadA (F1D05_34190).
3) Quinolinate <=> Nicotinate D-ribonucleotide. Nicotinate D-ribonucleotide + Diphosphate + CO2 <=> Quinolinate + 5-Phospho-alpha-D-ribose 1-diphosphate (R03348, EC 2.4.2.19). Catalysed by nicotinate-nucleotide pyrophosphorylase (carboxylating): F1D05_17005.
4) Nicotinate D-ribonucleotide <=> Deamino-NAD+. ATP + Nicotinate D-ribonucleotide <=> Diphosphate + Deamino-NAD+ (R03005, EC 2.7.7.18). Catalysed by nicotinate-nucleotide adenylyltransferase: F1D05_31570.
5) Deamino-NAD+ <=> NAD+. ATP + Deamino-NAD+ + Ammonia <=> AMP + Diphosphate + NAD+ (R00189, EC 6.3.1.5). Catalysed by NAD+ synthase: nadE (F1D05_22695). Alternatively: ATP + Deamino-NAD+ + L-Glutamine + H2O <=> AMP + Diphosphate + NAD+ + L-Glutamate (R00257, EC 6.3.5.1). Catalysed by NAD+ synthase (glutamine-hydrolysing): F1D05_33215.

Reaction sequence 11
1) L-Aspartate <=> 4-Phospho-L-aspartate. Reaction R00480 (F1D05_22795), as in step 1 of reaction sequence 5.
2) 4-Phospho-L-aspartate <=> L-Aspartate 4-semialdehyde. Reaction R02291 (F1D05_22800, F1D05_31935), as in step 2 of reaction sequence 5.
3) L-Aspartate 4-semialdehyde <=> L-Homoserine. L-Homoserine + NAD+ <=> L-Aspartate 4-semialdehyde + NADH + H+ (R01773, EC 1.1.1.3). Catalysed by homoserine dehydrogenase: F1D05_07675. Alternatively: L-Homoserine + NADP+ <=> L-Aspartate 4-semialdehyde + NADPH + H+ (R01775, EC 1.1.1.3). Catalysed by homoserine dehydrogenase: F1D05_07675.
4) L-Homoserine <=> O-Phospho-L-homoserine. ATP + L-Homoserine <=> ADP + O-Phospho-L-homoserine (R01771, EC 2.7.1.39). Catalysed by homoserine kinase: F1D05_07665.
5) O-Phospho-L-homoserine <=> L-Threonine. O-Phospho-L-homoserine + H2O <=> L-Threonine + Orthophosphate (R01466, EC 4.2.3.1). Catalysed by threonine synthase: F1D05_07105, F1D05_07670, F1D05_25970.

Reaction sequence 12
1) UDP <=> dUDP. Reaction R02018 (F1D05_05725, F1D05_06680, F1D05_14220), as in step 7 of reaction sequence 7.
2) dUDP <=> dUTP. Reaction R02331 (F1D05_31340), as in step 8 of reaction sequence 7.
3) dUTP <=> dUMP. dUTP + H2O <=> dUMP + Diphosphate (R02100, EC 3.6.1.23). Catalysed by dUTP diphosphatase: F1D05_36720.
4) dUMP <=> dTMP. dUMP + 5,10-Methylenetetrahydrofolate <=> Dihydrofolate + dTMP (R02101, EC 2.1.1.45). Catalysed by thymidylate synthase: F1D05_14545.
5) dTMP <=> dTDP. ATP + dTMP <=> ADP + dTDP (R02094, EC 2.7.4.9). Catalysed by dTMP kinase: F1D05_10705, tmk (F1D05_23590).
6) dTDP <=> dTTP. ATP + dTDP <=> ADP + dTTP (R02093, EC 2.7.4.6). Catalysed by nucleoside-diphosphate kinase: F1D05_31340.

Reaction sequence 13 (genes listed for only part of it)
1) AMP <=> IMP. Reaction R00181. No gene is listed for this step.
2) IMP <=> Inosine. IMP + H2O <=> Inosine + Orthophosphate (R01126, EC 3.1.3.5). Catalysed by 5'-nucleotidase: F1D05_24900; 5'-nucleotidase: F1D05_08565.
3) From the substrate of step 1: AMP <=> Adenosine. AMP + H2O <=> Adenosine + Orthophosphate (R00183, EC 3.1.3.5). Catalysed by 5'-nucleotidase: F1D05_24900; 5'-nucleotidase: F1D05_08565.
4) Adenosine <=> Inosine. Adenosine + H2O <=> Inosine + Ammonia (R01560, EC 3.5.4.4). Catalysed by adenosine deaminase: F1D05_15550, F1D05_21345, add (F1D05_22770); purine-nucleoside/S-methyl-5'-thioadenosine phosphorylase / adenosine deaminase: F1D05_34950.
5) Inosine <=> Hypoxanthine. Inosine + Orthophosphate <=> Hypoxanthine + alpha-D-Ribose 1-phosphate (R01863, EC 2.4.2.1). Catalysed by purine-nucleoside phosphorylase: deoD (F1D05_11160); purine-nucleoside/S-methyl-5'-thioadenosine phosphorylase / adenosine deaminase: F1D05_34950.

The pathway described above: Metabolic pathways - Kribbella qitaiheensis
KEGG pathway kqi01100
Class: Pathway map
